One subsystem of filtered-Reactions.tbl (DriesClose/Validation-PaRMMoSaHN), a genome-scale metabolic model of an organism or community that the file does not name: 13 reactions and 3 genes.

1. (3R)-3-Hydroxybutanoyl-[acyl-carrier-protein] hydro-lyase, EC 4.2.1.59, 4.2.1.58, 4.2.1.60, 4.2.1.61
   (R)-3-Hydroxybutanoyl-[acyl-carrier protein] → H2O + But-2-enoyl-[acyl-carrier protein]  (cytosol)
   Genes: MAHDIM_03190 or MAHDIM_04635
   KEGG R04428; MetaNetX MNXR94886

2. 3-hydroxyacyl-[acyl-carrier-protein] dehydratase (n-C4:0), EC 4.2.1.59, 4.2.1.58, 4.2.1.60, 4.2.1.61
   (R)-3-Hydroxyacyl-[acyl-carrier protein] ⇌ H2O + But-2-enoyl-[acyl-carrier protein]  (cytosol)
   Genes: MAHDIM_03190 or MAHDIM_04635

3. (3R)-3-Hydroxybutanoyl-[acyl-carrier-protein] hydro-lyase, EC 4.2.1.59, 4.2.1.58, 4.2.1.60, 4.2.1.61
   D-3-Hydroxyhexanoyl-[acp] ⇌ H2O + (2E)-Hexenoyl-[acp]  (cytosol)
   Genes: MAHDIM_03190 or MAHDIM_04390 or MAHDIM_04635
   KEGG R04954; MetaNetX MNXR94887

4. (3R)-3-Hydroxypalmitoyl-[acyl-carrier-protein] hydro-lyase, EC 4.2.1.59, 4.2.1.58, 4.2.1.60, 4.2.1.61
   R-3-hydroxypalmitoyl-acyl-carrierprotein- ⇌ H2O + (2E)-Hexadecenoyl-[acp]  (cytosol)
   Genes: MAHDIM_03190 or MAHDIM_04390 or MAHDIM_04635
   KEGG R04544; MetaNetX MNXR94881

5. (3R)-3-Hydroxybutanoyl-[acyl-carrier-protein] hydro-lyase, EC 4.2.1.59, 4.2.1.58, 4.2.1.60, 4.2.1.61
   (R)-3-Hydroxydecanoyl-[acyl-carrier protein] ⇌ H2O + (2E)-Decenoyl-[acp]  (cytosol)
   Genes: MAHDIM_03190 or MAHDIM_04390 or MAHDIM_04635
   KEGG R04535; MetaNetX MNXR94876

6. (3R)-3-Hydroxybutanoyl-[acyl-carrier-protein] hydro-lyase, EC 4.2.1.59, 4.2.1.58, 4.2.1.60, 4.2.1.61
   (R)-3-Hydroxyoctanoyl-[acyl-carrier protein] → H2O + (2E)-Octenoyl-[acp]  (cytosol)
   Genes: MAHDIM_03190 or MAHDIM_04390 or MAHDIM_04635
   KEGG R04537; MetaNetX MNXR94888

7. (3R)-3-Hydroxypalmitoyl-[acyl-carrier-protein] hydro-lyase, EC 4.2.1.59, 4.2.1.58, 4.2.1.60, 4.2.1.61
   HMA ⇌ H2O + (2E)-Tetradecenoyl-[acp]  (cytosol)
   Genes: MAHDIM_03190 or MAHDIM_04390 or MAHDIM_04635
   KEGG R04568; MetaNetX MNXR94879

8. (3R)-3-Hydroxypalmitoyl-[acyl-carrier protein] hydro-lyase, EC 4.2.1.59, 4.2.1.58, 4.2.1.60, 4.2.1.61
   R-3-hydroxypalmitoyl-acyl-carrierprotein- ⇌ H2O + 2-Hexadecenoyl-[acyl-carrier protein]  (cytosol)
   Genes: MAHDIM_03190 or MAHDIM_04635

9. 3-hydroxyacyl-[acyl-carrier-protein] dehydratase (n-C12:1), EC 4.2.1.59, 4.2.1.58, 4.2.1.60, 4.2.1.61
   (R)-3-hydroxy-cis-dodec-5-enoyl-[acyl-carrier protein] → H2O + trans-3-cis-5-dodecenoyl-[acyl-carrier protein]  (cytosol)
   Genes: MAHDIM_03190 or MAHDIM_04635

10. 3-hydroxyacyl-[acyl-carrier-protein] dehydratase (n-C14:1), EC 4.2.1.59, 4.2.1.58, 4.2.1.60, 4.2.1.61
   (R)-3-hydroxy-cis-myristol-7-eoyl-[acyl-carrier protein] → H2O + trans-3-cis-7-myristoleoyl-[acyl-carrier protein]  (cytosol)
   Genes: MAHDIM_03190 or MAHDIM_04635

11. 3-hydroxyacyl-[acyl-carrier-protein] dehydratase (n-C16:1), EC 4.2.1.59, 4.2.1.58, 4.2.1.60, 4.2.1.61
   (R)-3-hydroxy-cis-palm-9-eoyl-[acyl-carrier protein] → H2O + trans-3-cis-9-palmitoleoyl-[acyl-carrier protein]  (cytosol)
   Genes: MAHDIM_03190 or MAHDIM_04635

12. 3-hydroxyacyl-[acyl-carrier-protein] dehydratase (n-C18:0), EC 4.2.1.59, 4.2.1.58, 4.2.1.60, 4.2.1.61
   R-3-Hydroxyoctadecanoyl-acyl-carrierprotein- → H2O + trans-octadec-2-enoyl-[acyl-carrier protein]  (cytosol)
   Genes: MAHDIM_03190 or MAHDIM_04635
   KEGG R07764; MetaNetX MNXR94883

13. 3-hydroxyacyl-[acyl-carrier-protein] dehydratase (n-C18:1), EC 4.2.1.59, 4.2.1.58, 4.2.1.60, 4.2.1.61
   (R)-3-hydroxy-cis-vacc-11-enoyl-[acyl-carrier protein] → H2O + trans-3-cis-11-vacceoyl-[acyl-carrier protein]  (cytosol)
   Genes: MAHDIM_03190 or MAHDIM_04635

Genes: MAHDIM_03190, MAHDIM_04635, MAHDIM_04390

Subsystem: PWY-8427